# Cardiolipin Biosynthesis CL(i-14:0/i-13:0/a-15:0/i-17:0) (SMP0062016, PW062968)

Organism: Homo sapiens
Category: Disease

## Summary
Cardiolipin (CL) is an important component of the inner mitochondrial membrane where it constitutes about 20% of the total lipid composition. It is essential for the optimal function of numerous enzymes that are involved in mitochondrial energy metabolism. (Wikipedia) Cardiolipin biosynthesis occurs mainly in the mitochondria, but there also exists an alternative synthesis route for CDP-diacylglycerol that takes place in the endoplasmic reticulum. This second route may supplement this pathway. All membrane-localized enzymes are coloured dark green in the image. First, dihydroxyacetone phosphate (or glycerone phosphate) from glycolysis is used by the cytosolic enzyme glycerol-3-phosphate dehydrogenase [NAD(+)] to synthesize sn-glycerol 3-phosphate. Second, the mitochondrial outer membrane enzyme glycerol-3-phosphate acyltransferase esterifies an acyl-group to the sn-1 position of sn-glycerol 3-phosphate to form 1-acyl-sn-glycerol 3-phosphate (lysophosphatidic acid or LPA). Third, the enzyme 1-acyl-sn-glycerol-3-phosphate acyltransferase converts LPA into phosphatidic acid (PA or 1,2-diacyl-sn-glycerol 3-phosphate) by esterifying an acyl-group to the sn-2 position of the glycerol backbone. PA is then transferred to the inner mitochondrial membrane to continue cardiolipin synthesis. Fourth, magnesium-dependent phosphatidate cytidylyltransferase catalyzes the conversion of PA into CDP-diacylglycerol. Fifth, CDP-diacylglycerol--glycerol-3-phosphate 3-phosphatidyltransferase synthesizes phosphatidylglycerophosphate (PGP). Sixth, phosphatidylglycerophosphatase and protein-tyrosine phosphatase dephosphorylates PGP to form phosphatidylglycerol (PG). Last, cardiolipin synthase catalyzes the synthesis of cardiolipin by transferring a phosphatidyl group from a second CDP-diacylglycerol to PG. It requires a divalent metal cation cofactor. Newly synthesized cardiolipins undergo remodeling, a process carried out by the enzyme tafazzin. A mutated tafazzin gene disrupts this post-synthetic remodeling and causes Barth syndrome (BTHS), an X-linked human disease (PMID: 16973164). BTHS patients seem to lack acyl specificity and consequently, many potential cardiolipin species can exist (PMID: 16226238).

## Proteins
Phosphatidate cytidylyltransferase 2 (CDS2, O95674); Cardiolipin synthase (CRLS1, Q9UJA2); CDP-diacylglycerol--glycerol-3-phosphate 3-phosphatidyltransferase, mitochondrial (PGS1, Q32NB8); Glycerol-3-phosphate acyltransferase 1, mitochondrial (GPAM, Q9HCL2); Glycerol-3-phosphate dehydrogenase [NAD(+)], cytoplasmic (GPD1, P21695); Phosphatidylglycerophosphatase and protein-tyrosine phosphatase 1 (PTPMT1, Q8WUK0); 1-acyl-sn-glycerol-3-phosphate acyltransferase epsilon (AGPAT5, Q9NUQ2)

## Metabolites
CDP-DG(a-15:0/i-17:0); CDP-DG(i-14:0/i-13:0); CL(i-14:0/i-13:0/a-15:0/i-17:0); Coenzyme A; Cytidine monophosphate; Cytidine triphosphate; Dihydroxyacetone phosphate; Glycerol 3-phosphate; Hydrogen Ion; Isotetradecanoyl-CoA; Isotridecanoyl-CoA; LPA(i-14:0/0:0); NAD; NADH; PA(i-14:0/i-13:0); PG(i-14:0/i-13:0); PGP(i-14:0/i-13:0); Phosphate; Pyrophosphate; Water

## Steps
1. NADH + Dihydroxyacetone phosphate + Hydrogen Ion => NAD + Glycerol 3-phosphate; catalyst: Glycerol-3-phosphate dehydrogenase [NAD(+)], cytoplasmic (GPD1)
2. Isotetradecanoyl-CoA + Glycerol 3-phosphate => Coenzyme A + LPA(i-14:0/0:0); catalyst: Glycerol-3-phosphate acyltransferase 1, mitochondrial (GPAM)
3. LPA(i-14:0/0:0) + Isotridecanoyl-CoA => PA(i-14:0/i-13:0) + Coenzyme A; catalyst: 1-acyl-sn-glycerol-3-phosphate acyltransferase epsilon (AGPAT5)
4. PA(i-14:0/i-13:0) + Cytidine triphosphate => CDP-DG(i-14:0/i-13:0) + Pyrophosphate; catalyst: Phosphatidate cytidylyltransferase 2 (CDS2); EC 2.7.7.41
5. CDP-DG(i-14:0/i-13:0) + Glycerol 3-phosphate => Cytidine monophosphate + PGP(i-14:0/i-13:0); catalyst: CDP-diacylglycerol--glycerol-3-phosphate 3-phosphatidyltransferase, mitochondrial (PGS1); EC 2.7.8.5
6. Water + PGP(i-14:0/i-13:0) => PG(i-14:0/i-13:0) + Phosphate; catalyst: Phosphatidylglycerophosphatase and protein-tyrosine phosphatase 1 (PTPMT1)
7. PG(i-14:0/i-13:0) + CDP-DG(a-15:0/i-17:0) => Cytidine monophosphate + CL(i-14:0/i-13:0/a-15:0/i-17:0); catalyst: Cardiolipin synthase (CRLS1)

## Linked pathways
Glycolysis via Dihydroxyacetone phosphate

## References
PMID 16678169, PMID 21173190, PMID 22409430, PMID 18238778, PMID 16460752, PMID 24549054, PMID 7772607, PMID 14702039, PMID 17974005